One subsystem of EMBL GEMs Stenotrophomonas rhizophila QL P4, a genome-scale metabolic model of Stenotrophomonas rhizophila QL P4: 53 reactions and 29 genes.
The model file names no subsystems; reactions are grouped by the subsystem or pathway that their identifiers have in BiGG, VMH, KEGG or MetaCyc, so a group may be only a fragment of its pathway.

1. Acyl-CoA dehydrogenase (butanoyl-CoA), EC 1.3.99.3
   Butanoyl-CoA + FAD <-> Crotonoyl-CoA + FADH2  (cytosol)
   Genes: WP_068852929.1 or WP_068853320.1 or WP_068853608.1 or WP_068853702.1

2. 3-hydroxyacyl-CoA dehydratase (3-hydroxybutanoyl-CoA), EC 4.2.1.55
   (S)-3-Hydroxybutanoyl-CoA <-> Crotonoyl-CoA + H2O  (cytosol)
   Genes: WP_068848511.1 or WP_068851549.1 or WP_068853631.1

3. Acyl-CoA dehydrogenase (hexanoyl-CoA), EC 1.3.99.3
   FAD + Hexanoyl-CoA (n-C6:0CoA) <-> FADH2 + Trans-Hex-2-enoyl-CoA  (cytosol)
   Genes: WP_068852929.1 or WP_068853320.1 or WP_068853608.1 or WP_068853702.1

4. 3-hydroxyacyl-CoA dehydratase (3-hydroxyhexanoyl-CoA), EC 4.2.1.74
   (S)-3-Hydroxyhexanoyl-CoA <-> H2O + Trans-Hex-2-enoyl-CoA  (cytosol)
   Genes: WP_068848511.1 or WP_068851549.1 or WP_068853631.1

5. Acyl-CoA dehydrogenase (octanoyl-CoA), EC 1.3.99.3
   FAD + Octanoyl-CoA (n-C8:0CoA) <-> FADH2 + Trans-Oct-2-enoyl-CoA  (cytosol)
   Genes: WP_068852929.1 or WP_068853320.1 or WP_068853608.1 or WP_068853702.1

6. 3-hydroxyacyl-CoA dehydratase (3-hydroxyoctanoyl-CoA), EC 4.2.1.74
   (S)-3-Hydroxyoctanoyl-CoA <-> H2O + Trans-Oct-2-enoyl-CoA  (cytosol)
   Genes: WP_068848511.1 or WP_068851549.1 or WP_068853631.1

7. Acyl-CoA dehydrogenase (dodecanoyl-CoA), EC 1.3.99.3
   Dodecanoyl-CoA (n-C12:0CoA) + FAD -> Trans-Dodec-2-enoyl-CoA + FADH2  (cytosol)
   Genes: WP_068852929.1 or WP_068853320.1 or WP_068853608.1 or WP_068853702.1

8. 3-hydroxyacyl-CoA dehydratase (3-hydroxydodecanoyl-CoA), EC 4.2.1.74
   (S)-3-Hydroxydodecanoyl-CoA <-> Trans-Dodec-2-enoyl-CoA + H2O  (cytosol)
   Genes: WP_068848511.1 or WP_068851549.1 or WP_068853631.1

9. Acyl-CoA dehydrogenase (tetradecanoyl-CoA), EC 1.3.99.3
   FAD + Tetradecanoyl-CoA (n-C14:0CoA) <-> FADH2 + Trans-Tetradec-2-enoyl-CoA  (cytosol)
   Genes: WP_068852929.1 or WP_068853320.1 or WP_068853608.1 or WP_068853702.1

10. 3-cis-2-trans-enoyl-CoA isomerase, EC 5.3.3.8
   Tetradecenoyl-CoA (n-C14:1CoA) <-> Trans-Tetradec-2-enoyl-CoA  (cytosol)
   Genes: WP_068848511.1 or WP_068851549.1 or WP_068854120.1

11. 3-hydroxyacyl-CoA dehydratase (3-hydroxytetradecanoyl-CoA), EC 4.2.1.74
   (S)-3-Hydroxytetradecanoyl-CoA <-> H2O + Trans-Tetradec-2-enoyl-CoA  (cytosol)
   Genes: WP_068848511.1 or WP_068851549.1 or WP_068853631.1

12. Acyl-CoA dehydrogenase (octadecanoyl-CoA)
   FAD + Stearoyl-CoA (n-C18:0CoA) <-> FADH2 + Trans-Octadec-2-enoyl-CoA  (cytosol)
   Genes: WP_068852929.1 or WP_068853320.1 or WP_068853608.1 or WP_068853702.1

13. 3-cis-2-trans-enoyl-CoA isomerase, EC 5.3.3.8
   Octadecenoyl-CoA (n-C18:1CoA) <-> Trans-Octadec-2-enoyl-CoA  (cytosol)
   Genes: WP_068848511.1 or WP_068851549.1 or WP_068854120.1

14. 3-hydroxyacyl-CoA dehydratase (3-hydroxyoctadecanoyl-CoA), EC 4.2.1.134
   (S)-3-Hydroxyoctadecanoyl-CoA <-> H2O + Trans-Octadec-2-enoyl-CoA  (cytosol)
   Genes: WP_068848511.1 or WP_068851549.1 or WP_068853631.1

15. 3-cis-2-trans-enoyl-CoA isomerase, EC 5.3.3.8
   Hexadecenoyl-CoA (n-C16:1CoA) <-> Trans-Hexadec-2-enoyl-CoA  (cytosol)
   Genes: WP_068848511.1 or WP_068851549.1 or WP_068854120.1

16. Acyl-CoA dehydrogenase (hexadecanoyl-CoA), EC 1.3.99.3
   FAD + Palmitoyl-CoA (n-C16:0CoA) <-> FADH2 + Trans-Hexadec-2-enoyl-CoA  (cytosol)
   Genes: WP_068852929.1 or WP_068853320.1 or WP_068853608.1 or WP_068853702.1

17. 3-hydroxyacyl-CoA dehydratase (3-hydroxyhexadecanoyl-CoA), EC 4.2.1.74
   (S)-3-Hydroxyhexadecanoyl-CoA <-> H2O + Trans-Hexadec-2-enoyl-CoA  (cytosol)
   Genes: WP_068848511.1 or WP_068851549.1 or WP_068853631.1

18. Acetyl-CoA C-acetyltransferase, EC 2.3.1.9
   2 Acetyl-CoA <-> Acetoacetyl-CoA + CoA  (cytosol)
   Genes: WP_068851296.1 or WP_068853605.1 or WP_095362474.1

19. 3-hydroxyacyl-CoA dehydrogenase (acetoacetyl-CoA), EC 1.1.1.35
   Acetoacetyl-CoA + H+ + NADH <-> (S)-3-Hydroxybutanoyl-CoA + NAD+  (cytosol)
   Genes: WP_068853631.1

20. 3-hydroxyacyl-CoA dehydrogenase (acetoacetyl-CoA), EC 1.1.1.35
   (S)-3-Hydroxybutanoyl-CoA + NAD+ -> Acetoacetyl-CoA + H+ + NADH  (cytosol)
   Genes: WP_068851498.1 or WP_068851549.1 or WP_068853631.1 or WP_068854120.1

21. 3-ketoacyl-CoA thiolase, EC 2.3.1.9
   Acetoacetyl-CoA + CoA -> 2 Acetyl-CoA  (cytosol)
   Genes: WP_068853605.1 or WP_095362474.1

22. Acetyl-CoA C-acyltransferase (butanoyl-CoA) (r), EC 2.3.1.9
   Acetyl-CoA + Butanoyl-CoA <-> 3-Oxohexanoyl-CoA + CoA  (cytosol)
   Genes: WP_068851296.1 or WP_068853605.1 or WP_095362474.1

23. 3-hydroxyacyl-CoA dehydrogenase (3-oxohexanoyl-CoA), EC 1.1.1.35
   3-Oxohexanoyl-CoA + H+ + NADH <-> (S)-3-Hydroxyhexanoyl-CoA + NAD+  (cytosol)
   Genes: WP_068851299.1 or WP_068853631.1

24. 3-hydroxyacyl-CoA dehydrogenase (3-oxohexanoyl-CoA), EC 1.1.1.35
   (S)-3-Hydroxyhexanoyl-CoA + NAD+ -> 3-Oxohexanoyl-CoA + H+ + NADH  (cytosol)
   Genes: WP_068851498.1 or WP_068853631.1 or WP_068854120.1

25. Acetyl-CoA C-acyltransferase (hexanoyl-CoA) (r), EC 2.3.1.9
   Acetyl-CoA + Hexanoyl-CoA (n-C6:0CoA) <-> 3-Oxooctanoyl-CoA + CoA  (cytosol)
   Genes: WP_068851296.1 or WP_068853605.1 or WP_095362474.1

26. 3-hydroxyacyl-CoA dehydrogenase (3-oxooctanoyl-CoA), EC 1.1.1.35
   3-Oxooctanoyl-CoA + H+ + NADH <-> (S)-3-Hydroxyoctanoyl-CoA + NAD+  (cytosol)
   Genes: WP_068851299.1 or WP_068853631.1

27. 3-hydroxyacyl-CoA dehydrogenase (3-oxooctanoyl-CoA), EC 1.1.1.35
   (S)-3-Hydroxyoctanoyl-CoA + NAD+ -> 3-Oxooctanoyl-CoA + H+ + NADH  (cytosol)
   Genes: WP_068851498.1 or WP_068853631.1 or WP_068854120.1

28. Acetyl-CoA C-acyltransferase (octanoyl-CoA) (r), EC 2.3.1.9
   Acetyl-CoA + Octanoyl-CoA (n-C8:0CoA) <-> 3-Oxodecanoyl-CoA + CoA  (cytosol)
   Genes: WP_068851296.1 or WP_068853605.1 or WP_095362474.1

29. 3-hydroxyacyl-CoA dehydrogenase (3-oxodecanoyl-CoA), EC 1.1.1.35
   3-Oxodecanoyl-CoA + H+ + NADH <-> (S)-3-Hydroxydecanoyl-CoA + NAD+  (cytosol)
   Genes: WP_068851299.1 or WP_068853631.1

30. 3-hydroxyacyl-CoA dehydratase (3-hydroxydecanoyl-CoA), EC 4.2.1.74
   (S)-3-Hydroxydecanoyl-CoA <-> Trans-Dec-2-enoyl-CoA + H2O  (cytosol)
   Genes: WP_068848511.1 or WP_068851549.1 or WP_068853631.1

31. Acyl-CoA dehydrogenase (decanoyl-CoA), EC 1.3.99.3
   Decanoyl-CoA (n-C10:0CoA) + FAD <-> Trans-Dec-2-enoyl-CoA + FADH2  (cytosol)
   Genes: WP_068852929.1 or WP_068853320.1 or WP_068853608.1 or WP_068853702.1

32. 3-hydroxyacyl-CoA dehydrogenase (3-oxodecanoyl-CoA), EC 1.1.1.35
   (S)-3-Hydroxydecanoyl-CoA + NAD+ -> 3-Oxodecanoyl-CoA + H+ + NADH  (cytosol)
   Genes: WP_068851498.1 or WP_068853631.1 or WP_068854120.1

33. Acetyl-CoA C-acyltransferase (dodecanoyl-CoA) (r), EC 2.3.1.9
   Acetyl-CoA + Dodecanoyl-CoA (n-C12:0CoA) <-> 3-Oxotetradecanoyl-CoA + CoA  (cytosol)
   Genes: WP_068851296.1 or WP_068853605.1 or WP_095362474.1

34. 3-hydroxyacyl-CoA dehydrogenase (3-oxotetradecanoyl-CoA), EC 1.1.1.35
   3-Oxotetradecanoyl-CoA + H+ + NADH <-> (S)-3-Hydroxytetradecanoyl-CoA + NAD+  (cytosol)
   Genes: WP_068851299.1 or WP_068853631.1

35. 3-hydroxyacyl-CoA dehydrogenase (3-oxotetradecanoyl-CoA), EC 1.1.1.35
   (S)-3-Hydroxytetradecanoyl-CoA + NAD+ -> 3-Oxotetradecanoyl-CoA + H+ + NADH  (cytosol)
   Genes: WP_068851498.1 or WP_068853631.1 or WP_068854120.1

36. Acetyl-CoA C-acyltransferase (tetradecanoyl-CoA) (r), EC 2.3.1.9
   Acetyl-CoA + Tetradecanoyl-CoA (n-C14:0CoA) <-> 3-Oxohexadecanoyl-CoA + CoA  (cytosol)
   Genes: WP_068851296.1 or WP_068853605.1 or WP_095362474.1

37. 3-hydroxyacyl-CoA dehydrogenase (3-oxohexadecanoyl-CoA), EC 1.1.1.35
   3-Oxohexadecanoyl-CoA + H+ + NADH <-> (S)-3-Hydroxyhexadecanoyl-CoA + NAD+  (cytosol)
   Genes: WP_068851299.1 or WP_068853631.1

38. 3-hydroxyacyl-CoA dehydrogenase (3-oxohexadecanoyl-CoA), EC 1.1.1.35
   (S)-3-Hydroxyhexadecanoyl-CoA + NAD+ -> 3-Oxohexadecanoyl-CoA + H+ + NADH  (cytosol)
   Genes: WP_068851498.1 or WP_068853631.1 or WP_068854120.1

39. Acetyl-CoA acyltransferase (hexadecanoyl-CoA), (r)
   3-Oxooctadecanoyl-CoA + CoA <-> Acetyl-CoA + Palmitoyl-CoA (n-C16:0CoA)  (cytosol)
   Genes: WP_068853605.1 or WP_095362474.1

40. Acetyl-CoA carboxylase, EC 6.4.1.2
   Acetyl-CoA + ATP + Bicarbonate -> ADP + H+ + Malonyl-CoA + Phosphate  (cytosol)
   Genes: WP_068850446.1 and WP_068853426.1 and WP_068854221.1 and WP_068854222.1

41. Malonyl-CoA-ACP transacylase, EC 2.3.1.86
   Acyl carrier protein + Malonyl-CoA <-> CoA + Malonyl-[acyl-carrier protein]  (cytosol)
   Genes: WP_068854559.1 or (WP_068849637.1 and WP_068850071.1) or (WP_068849637.1 and WP_068854559.1)

42. Beta-ketoacyl-ACP synthase, EC 2.3.1.86
   Acetyl-ACP + H+ + Malonyl-[acyl-carrier protein] -> Acyl carrier protein + Acetoacetyl-ACP + CO2  (cytosol)
   Genes: WP_068848982.1 or WP_068849631.1 or WP_068849639.1 or WP_068854444.1 or WP_068854447.1

43. Acetyl-CoA ACP transacylase, EC 2.3.1.86
   Acyl carrier protein + Acetyl-CoA <-> Acetyl-ACP + CoA  (cytosol)
   Genes: WP_068848982.1 or WP_068849631.1 or WP_068849639.1 or WP_068854447.1 or (WP_068849631.1 and WP_068849637.1)

44. Beta-ketoacyl-ACP synthase (2), EC 2.3.1.180
   Acetyl-CoA + H+ + Malonyl-[acyl-carrier protein] -> Acetoacetyl-ACP + CO2 + CoA  (cytosol)
   Genes: WP_068849631.1 or WP_068849639.1 or WP_068854447.1

45. 3-hydroxy-myristoyl-ACP synthesis
   Dodecanoyl-ACP (n-C12:0ACP) + 2 H+ + Malonyl-[acyl-carrier protein] + NADPH -> (R)-3-Hydroxytetradecanoyl-[acyl-carrier protein] + Acyl carrier protein + CO2 + NADP+  (cytosol)
   Genes: (WP_068848982.1 and WP_068849635.1) or (WP_068849635.1 and WP_068849639.1)

46. Malonyl-ACP decarboxylase, EC 4.1.1.87
   H+ + Malonyl-[acyl-carrier protein] -> Acetyl-ACP + CO2  (cytosol)
   Genes: WP_068848982.1 or WP_068849631.1 or WP_068849639.1 or WP_068854447.1 or (WP_068850077.1 and WP_068850079.1)

47. Acetyl-CoA C-acyltransferase (decanoyl-CoA) (r), EC 2.3.1.9
   3-Oxododecanoyl-CoA + CoA -> Acetyl-CoA + Decanoyl-CoA (n-C10:0CoA)  (cytosol)
   Genes: WP_068851296.1 or WP_068853605.1 or WP_095362474.1

48. CDP-Diacylglycerol pyrophostatase (Ecoli)
   H2O + 0.02 CDPdiacylglycerol (E coli) -> CMP + 2 H+ + 0.02 Phosphatidate (E.coli)  (cytosol)

49. CDP-Diacylglycerol synthetase (Ecoli)
   CTP + H+ + 0.02 Phosphatidate (E.coli) <-> Diphosphate + 0.02 CDPdiacylglycerol (E coli)  (cytosol)
   Genes: WP_068850477.1

50. 3-hydroxyacyl-CoA dehydrogenase (3-oxododecanoyl-CoA), EC 1.1.1.35
   3-Oxododecanoyl-CoA + H+ + NADH <-> (S)-3-Hydroxydodecanoyl-CoA + NAD+  (cytosol)
   Genes: WP_068851299.1 or WP_068853631.1

51. 3-hydroxyacyl-CoA dehydrogenase (3-oxododecanoyl-CoA), EC 1.1.1.35
   (S)-3-Hydroxydodecanoyl-CoA + NAD+ -> 3-Oxododecanoyl-CoA + H+ + NADH  (cytosol)
   Genes: WP_068851498.1 or WP_068853631.1 or WP_068854120.1

52. 3-hydroxyacyl-CoA dehydrogenase (3-oxooctadecanoyl-CoA), peroxisomal, EC 1.1.1.35
   3-Oxooctadecanoyl-CoA + H+ + NADH <-> (S)-3-Hydroxyoctadecanoyl-CoA + NAD+  (cytosol)
   Genes: WP_068853631.1

53. 3-hydroxyacyl-CoA dehydrogenase (3-oxooctadecanoyl-CoA), EC 1.1.1.35
   (S)-3-Hydroxyoctadecanoyl-CoA + NAD+ -> 3-Oxooctadecanoyl-CoA + H+ + NADH  (cytosol)
   Genes: WP_068853631.1 or WP_068854120.1

Subsystem: Membrane Lipid Metabolism